# Biosynthesis of amino acids - Streptomyces spinosirectus
KEGG pathway sspn01230
Organism: Streptomyces spinosirectus (Prokaryotes > Bacteria > Actinomycetota > Streptomyces)
Projected from a reference pathway through KEGG orthologs, so not all of it need apply to this organism.
Class: Pathway map

This map presents a modular architecture of the biosynthesis pathways of twenty amino acids, which may be viewed as consisting of the core part and its extensions. The core part is the KEGG module for conversion of three-carbon compounds from glyceraldehyde-3P to pyruvate, together with the pathways around serine and glycine. This KEGG module is the most conserved one in the KEGG MODULE database and is found in almost all the completely sequenced genomes. The extensions are the pathways containing the reaction modules RM001, RM033, RM032, and RM002 for biosynthesis of branched-chain amino acids (left) and basic amino acids (bottom), and the pathways for biosynthesis of histidine and aromatic amino acids (top right). It is interesting to note that the so-called essential amino acids that cannot be synthesized in human and other organisms generally appear in these extensions. Furthermore, the bottom extension of basic amino acids appears to be most divergent containing multiple pathways for lysine biosynthesis and multiple gene sets for arginine biosynthesis.

Valine/isoleucine biosynthesis, pyruvate => valine / 2-oxobutanoate => isoleucine (module M00019, complete in this genome):
1) Pyruvate => (S)-2-Acetolactate. (S)-2-Acetolactate + CO2 <=> 2 Pyruvate (R00226, EC 2.2.1.6). Catalysed by acetolactate synthase I/II/III large subunit: LXH13_01235, LXH13_15420, LXH13_27900; acetolactate synthase I/III small subunit: ilvN (LXH13_27905).
2) (S)-2-Acetolactate <=> 3-Hydroxy-3-methyl-2-oxobutanoic acid (R05071, EC 1.1.1.86). Catalysed by ketol-acid reductoisomerase: ilvC (LXH13_27910).
3) 3-Hydroxy-3-methyl-2-oxobutanoic acid => (R)-2,3-Dihydroxy-3-methylbutanoate. (R)-2,3-Dihydroxy-3-methylbutanoate + NADP+ <=> 3-Hydroxy-3-methyl-2-oxobutanoic acid + NADPH + H+ (R04440, EC 1.1.1.86). Catalysed by ketol-acid reductoisomerase: ilvC.
Alternative to steps 2-3: (S)-2-Acetolactate => (R)-2,3-Dihydroxy-3-methylbutanoate. (R)-2,3-Dihydroxy-3-methylbutanoate + NADP+ <=> (S)-2-Acetolactate + NADPH + H+ (R04439, EC 1.1.1.86). Catalysed by ketol-acid reductoisomerase: ilvC.
4) (R)-2,3-Dihydroxy-3-methylbutanoate => 3-Methyl-2-oxobutanoic acid. (R)-2,3-Dihydroxy-3-methylbutanoate <=> 3-Methyl-2-oxobutanoic acid + H2O (R04441, EC 4.2.1.9). Catalysed by dihydroxy-acid dehydratase: ilvD (LXH13_18685).
5) 3-Methyl-2-oxobutanoic acid <=> L-Valine. L-Valine + 2-Oxoglutarate <=> 3-Methyl-2-oxobutanoic acid + L-Glutamate (R01214, EC 2.6.1.42). Catalysed by branched-chain amino acid aminotransferase: LXH13_07650, LXH13_27965.
6) New starting compound: 2-Oxobutanoate => (S)-2-Aceto-2-hydroxybutanoate. Pyruvate + 2-Oxobutanoate <=> (S)-2-Aceto-2-hydroxybutanoate + CO2 (R08648, EC 2.2.1.6). Catalysed by acetolactate synthase I/II/III large subunit: LXH13_01235, LXH13_15420, LXH13_27900; acetolactate synthase I/III small subunit: ilvN.
7) (S)-2-Aceto-2-hydroxybutanoate <=> (R)-3-Hydroxy-3-methyl-2-oxopentanoate (R05069, EC 1.1.1.86). Catalysed by ketol-acid reductoisomerase: ilvC.
8) (R)-3-Hydroxy-3-methyl-2-oxopentanoate => (R)-2,3-Dihydroxy-3-methylpentanoate. (R)-2,3-Dihydroxy-3-methylpentanoate + NADP+ <=> (R)-3-Hydroxy-3-methyl-2-oxopentanoate + NADPH + H+ (R05068, EC 1.1.1.86). Catalysed by ketol-acid reductoisomerase: ilvC.
9) (R)-2,3-Dihydroxy-3-methylpentanoate => (S)-3-Methyl-2-oxopentanoic acid. (R)-2,3-Dihydroxy-3-methylpentanoate <=> (S)-3-Methyl-2-oxopentanoic acid + H2O (R05070, EC 4.2.1.9). Catalysed by dihydroxy-acid dehydratase: ilvD.
10) (S)-3-Methyl-2-oxopentanoic acid <=> L-Isoleucine. L-Isoleucine + 2-Oxoglutarate <=> (S)-3-Methyl-2-oxopentanoic acid + L-Glutamate (R02199, EC 2.6.1.42). Catalysed by branched-chain amino acid aminotransferase: LXH13_07650, LXH13_27965.

Lysine biosynthesis, succinyl-DAP pathway, aspartate => lysine (module M00016, complete in this genome):
1) L-Aspartate => 4-Phospho-L-aspartate. ATP + L-Aspartate <=> ADP + 4-Phospho-L-aspartate (R00480, EC 2.7.2.4). Catalysed by aspartate kinase: LXH13_19530.
2) 4-Phospho-L-aspartate => L-Aspartate 4-semialdehyde. L-Aspartate 4-semialdehyde + Orthophosphate + NADP+ <=> 4-Phospho-L-aspartate + NADPH + H+ (R02291, EC 1.2.1.11). Catalysed by aspartate-semialdehyde dehydrogenase: LXH13_14770, LXH13_19525.
3) L-Aspartate 4-semialdehyde => (2S,4S)-4-Hydroxy-2,3,4,5-tetrahydrodipicolinate. L-Aspartate 4-semialdehyde + Pyruvate <=> (2S,4S)-4-Hydroxy-2,3,4,5-tetrahydrodipicolinate + H2O (R10147, EC 4.3.3.7). Catalysed by 4-hydroxy-tetrahydrodipicolinate synthase: LXH13_09785, dapA (LXH13_09920), LXH13_13635, dapA (LXH13_28960), dapA (LXH13_29800).
4) (2S,4S)-4-Hydroxy-2,3,4,5-tetrahydrodipicolinate => 2,3,4,5-Tetrahydrodipicolinate. 2,3,4,5-Tetrahydrodipicolinate + NAD+ + H2O <=> (2S,4S)-4-Hydroxy-2,3,4,5-tetrahydrodipicolinate + NADH + H+ (R04198, EC 1.17.1.8). Catalysed by 4-hydroxy-tetrahydrodipicolinate reductase: dapB (LXH13_28935). Alternatively: 2,3,4,5-Tetrahydrodipicolinate + NADP+ + H2O <=> (2S,4S)-4-Hydroxy-2,3,4,5-tetrahydrodipicolinate + NADPH + H+ (R04199, EC 1.17.1.8). Catalysed by 4-hydroxy-tetrahydrodipicolinate reductase: dapB.
5) 2,3,4,5-Tetrahydrodipicolinate => N-Succinyl-2-L-amino-6-oxoheptanedioate. Succinyl-CoA + 2,3,4,5-Tetrahydrodipicolinate + H2O <=> CoA + N-Succinyl-2-L-amino-6-oxoheptanedioate (R04365, EC 2.3.1.117). Catalysed by 2,3,4,5-tetrahydropyridine-2,6-dicarboxylate N-succinyltransferase: dapD (LXH13_09930).
6) N-Succinyl-2-L-amino-6-oxoheptanedioate => N-Succinyl-LL-2,6-diaminoheptanedioate. N-Succinyl-LL-2,6-diaminoheptanedioate + 2-Oxoglutarate <=> N-Succinyl-2-L-amino-6-oxoheptanedioate + L-Glutamate (R04475, EC 2.6.1.17). Catalysed by acetylornithine/N-succinyldiaminopimelate aminotransferase: LXH13_07865; N-succinyldiaminopimelate aminotransferase: LXH13_19755.
7) N-Succinyl-LL-2,6-diaminoheptanedioate => LL-2,6-Diaminoheptanedioate. N-Succinyl-LL-2,6-diaminoheptanedioate + H2O <=> Succinate + LL-2,6-Diaminoheptanedioate (R02734, EC 3.5.1.18). Catalysed by succinyl-diaminopimelate desuccinylase: dapE (LXH13_26110).
8) LL-2,6-Diaminoheptanedioate <=> meso-2,6-Diaminoheptanedioate (R02735, EC 5.1.1.7). Catalysed by diaminopimelate epimerase: dapF (LXH13_29190).
9) meso-2,6-Diaminoheptanedioate => L-Lysine. meso-2,6-Diaminoheptanedioate <=> L-Lysine + CO2 (R00451, EC 4.1.1.20). Catalysed by diaminopimelate decarboxylase: LXH13_24350, lysA (LXH13_27035).

Histidine biosynthesis, PRPP => histidine (module M00026, complete in this genome):
1) 5-Phospho-alpha-D-ribose 1-diphosphate => 1-(5-Phospho-D-ribosyl)-ATP. 1-(5-Phospho-D-ribosyl)-ATP + Diphosphate <=> ATP + 5-Phospho-alpha-D-ribose 1-diphosphate (R01071, EC 2.4.2.17). Catalysed by ATP phosphoribosyltransferase: hisG (LXH13_07135).
2) 1-(5-Phospho-D-ribosyl)-ATP => Phosphoribosyl-AMP. 1-(5-Phospho-D-ribosyl)-ATP + H2O <=> Phosphoribosyl-AMP + Diphosphate (R04035, EC 3.6.1.31). Catalysed by phosphoribosyl-ATP pyrophosphohydrolase: LXH13_07140.
3) Phosphoribosyl-AMP => 5-(5-Phospho-D-ribosylaminoformimino)-1-(5-phosphoribosyl)-imidazole-4-carboxamide. Phosphoribosyl-AMP + H2O <=> 5-(5-Phospho-D-ribosylaminoformimino)-1-(5-phosphoribosyl)-imidazole-4-carboxamide (R04037, EC 3.5.4.19). Catalysed by phosphoribosyl-AMP cyclohydrolase: hisI (LXH13_10765).
4) 5-(5-Phospho-D-ribosylaminoformimino)-1-(5-phosphoribosyl)-imidazole-4-carboxamide <=> N-(5'-Phospho-D-1'-ribulosylformimino)-5-amino-1-(5''-phospho-D-ribosyl)-4-imidazolecarboxamide (R04640, EC 5.3.1.16). Catalysed by phosphoribosyl isomerase A: priA (LXH13_10795).
5) N-(5'-Phospho-D-1'-ribulosylformimino)-5-amino-1-(5''-phospho-D-ribosyl)-4-imidazolecarboxamide => D-erythro-1-(Imidazol-4-yl)glycerol 3-phosphate. N-(5'-Phospho-D-1'-ribulosylformimino)-5-amino-1-(5''-phospho-D-ribosyl)-4-imidazolecarboxamide + L-Glutamine <=> D-erythro-1-(Imidazol-4-yl)glycerol 3-phosphate + 1-(5'-Phosphoribosyl)-5-amino-4-imidazolecarboxamide + L-Glutamate (R04558, EC 4.3.2.10). Catalysed by imidazole glycerol-phosphate synthase subunit HisF: hisF (LXH13_10785); imidazole glycerol-phosphate synthase subunit HisH: hisH (LXH13_10800).
6) D-erythro-1-(Imidazol-4-yl)glycerol 3-phosphate => 3-(Imidazol-4-yl)-2-oxopropyl phosphate. D-erythro-1-(Imidazol-4-yl)glycerol 3-phosphate <=> 3-(Imidazol-4-yl)-2-oxopropyl phosphate + H2O (R03457, EC 4.2.1.19). Catalysed by imidazoleglycerol-phosphate dehydratase: hisB (LXH13_10810).
7) 3-(Imidazol-4-yl)-2-oxopropyl phosphate => L-Histidinol phosphate. L-Histidinol phosphate + 2-Oxoglutarate <=> 3-(Imidazol-4-yl)-2-oxopropyl phosphate + L-Glutamate (R03243, EC 2.6.1.9). Catalysed by histidinol-phosphate aminotransferase: cobC (LXH13_09585), LXH13_10815, hisC (LXH13_20830).
8) L-Histidinol phosphate => L-Histidinol. L-Histidinol phosphate + H2O <=> L-Histidinol + Orthophosphate (R03013, EC 3.1.3.15). Catalysed by histidinol-phosphatase: hisN (LXH13_26505).
9) L-Histidinol => L-Histidinal. L-Histidinol + NAD+ <=> L-Histidinal + NADH + H+ (R03012, EC 1.1.1.23). Catalysed by histidinol dehydrogenase: hisD (LXH13_10820).
10) L-Histidinal => L-Histidine. L-Histidinal + H2O + NAD+ <=> L-Histidine + NADH + H+ (R01163, EC 1.1.1.23). Catalysed by histidinol dehydrogenase: hisD.

Glycolysis, core module involving three-carbon compounds (module M00002, complete in this genome):
1) Glycerone phosphate <=> D-Glyceraldehyde 3-phosphate. D-Glyceraldehyde 3-phosphate <=> Glycerone phosphate (R01015, EC 5.3.1.1). Catalysed by triosephosphate isomerase (TIM): tpiA (LXH13_10110).
2) D-Glyceraldehyde 3-phosphate <=> 3-Phospho-D-glyceroyl phosphate. D-Glyceraldehyde 3-phosphate + Orthophosphate + NAD+ <=> 3-Phospho-D-glyceroyl phosphate + NADH + H+ (R01061, EC 1.2.1.12). Catalysed by glyceraldehyde 3-phosphate dehydrogenase (phosphorylating): LXH13_03435, gap (LXH13_10120), gap (LXH13_35025).
3) 3-Phospho-D-glyceroyl phosphate <=> 3-Phospho-D-glycerate. ATP + 3-Phospho-D-glycerate <=> ADP + 3-Phospho-D-glyceroyl phosphate (R01512, EC 2.7.2.3). Catalysed by phosphoglycerate kinase: LXH13_10115.
4) 3-Phospho-D-glycerate <=> 2-Phospho-D-glycerate. 2-Phospho-D-glycerate <=> 3-Phospho-D-glycerate (R01518, EC 5.4.2.11). Catalysed by 2,3-bisphosphoglycerate-dependent phosphoglycerate mutase: LXH13_02875, LXH13_22390.
5) 2-Phospho-D-glycerate <=> Phosphoenolpyruvate. 2-Phospho-D-glycerate <=> Phosphoenolpyruvate + H2O (R00658, EC 4.2.1.11). Catalysed by enolase 1/2/3: eno (LXH13_24220).
6) Phosphoenolpyruvate => Pyruvate. ATP + Pyruvate <=> ADP + Phosphoenolpyruvate (R00200, EC 2.7.1.40). Catalysed by pyruvate kinase: pyk (LXH13_10545), pyk (LXH13_27370).

Threonine biosynthesis, aspartate => homoserine => threonine (module M00018, complete in this genome):
1) L-Aspartate => 4-Phospho-L-aspartate. Reaction R00480 (LXH13_19530), as in step 1 of module M00016.
2) 4-Phospho-L-aspartate => L-Aspartate 4-semialdehyde. Reaction R02291 (LXH13_14770, LXH13_19525), as in step 2 of module M00016.
3) L-Aspartate 4-semialdehyde => L-Homoserine. L-Homoserine + NAD+ <=> L-Aspartate 4-semialdehyde + NADH + H+ (R01773, EC 1.1.1.3). Catalysed by homoserine dehydrogenase: LXH13_27040. Alternatively: L-Homoserine + NADP+ <=> L-Aspartate 4-semialdehyde + NADPH + H+ (R01775, EC 1.1.1.3). Catalysed by homoserine dehydrogenase: LXH13_27040.
4) L-Homoserine => O-Phospho-L-homoserine. ATP + L-Homoserine <=> ADP + O-Phospho-L-homoserine (R01771, EC 2.7.1.39). Catalysed by homoserine kinase: thrB (LXH13_27050).
5) O-Phospho-L-homoserine => L-Threonine. O-Phospho-L-homoserine + H2O <=> L-Threonine + Orthophosphate (R01466, EC 4.2.3.1). Catalysed by threonine synthase: thrC (LXH13_22690), thrC (LXH13_27045).

Ornithine biosynthesis, glutamate => ornithine (module M00028, complete in this genome):
1) L-Glutamate => N-Acetyl-L-glutamate. Acetyl-CoA + L-Glutamate <=> CoA + N-Acetyl-L-glutamate (R00259, EC 2.3.1.1). Catalysed by amino-acid N-acetyltransferase: LXH13_18790; glutamate N-acetyltransferase / amino-acid N-acetyltransferase: argJ (LXH13_07875); N-acetylglutamate synthase: LXH13_26085.
2) N-Acetyl-L-glutamate => N-Acetyl-L-glutamate 5-phosphate. ATP + N-Acetyl-L-glutamate <=> ADP + N-Acetyl-L-glutamate 5-phosphate (R02649, EC 2.7.2.8). Catalysed by acetylglutamate kinase: argB (LXH13_07870).
3) N-Acetyl-L-glutamate 5-phosphate => N-Acetyl-L-glutamate 5-semialdehyde. N-Acetyl-L-glutamate 5-semialdehyde + Orthophosphate + NADP+ <=> N-Acetyl-L-glutamate 5-phosphate + NADPH + H+ (R03443, EC 1.2.1.38). Catalysed by N-acetyl-gamma-glutamyl-phosphate reductase: argC (LXH13_07880).
4) N-Acetyl-L-glutamate 5-semialdehyde => N-Acetylornithine. N-Acetylornithine + 2-Oxoglutarate <=> N-Acetyl-L-glutamate 5-semialdehyde + L-Glutamate (R02283, EC 2.6.1.11). Catalysed by acetylornithine/N-succinyldiaminopimelate aminotransferase: LXH13_07865.
5) N-Acetylornithine => L-Ornithine. N-Acetylornithine + L-Glutamate <=> L-Ornithine + N-Acetyl-L-glutamate (R02282, EC 2.3.1.35). Catalysed by glutamate N-acetyltransferase / amino-acid N-acetyltransferase: argJ.

Pentose phosphate pathway, non-oxidative phase, fructose-6P => ribose-5P (module M00007, complete in this genome):
1) D-Fructose 6-phosphate + D-Glyceraldehyde 3-phosphate <=> D-Erythrose 4-phosphate + D-Xylulose 5-phosphate (R01067, EC 2.2.1.1). Catalysed by transketolase: tkt (LXH13_10020), LXH13_29700, LXH13_29705, LXH13_31830, tkt (LXH13_32620).
2) D-Erythrose 4-phosphate + D-Fructose 6-phosphate <=> Sedoheptulose 7-phosphate + D-Glyceraldehyde 3-phosphate. Sedoheptulose 7-phosphate + D-Glyceraldehyde 3-phosphate <=> D-Erythrose 4-phosphate + D-Fructose 6-phosphate (R08575, EC 2.2.1.2). Catalysed by transaldolase: tal (LXH13_10025), tal (LXH13_32615), tal (LXH13_39340).
3) Sedoheptulose 7-phosphate + D-Glyceraldehyde 3-phosphate <=> D-Ribose 5-phosphate + D-Xylulose 5-phosphate (R01641, EC 2.2.1.1). Catalysed by transketolase: tkt, LXH13_29700, LXH13_29705, LXH13_31830.
4) D-Xylulose 5-phosphate <=> D-Ribulose 5-phosphate. D-Ribulose 5-phosphate <=> D-Xylulose 5-phosphate (R01529, EC 5.1.3.1). Catalysed by ribulose-phosphate 3-epimerase: rpe (LXH13_07250).
5) D-Ribulose 5-phosphate <=> D-Ribose 5-phosphate. D-Ribose 5-phosphate <=> D-Ribulose 5-phosphate (R01056, EC 5.3.1.6). Catalysed by ribose 5-phosphate isomerase B: rpiB (LXH13_02845), LXH13_03725, LXH13_14575.

Serine biosynthesis, glycerate-3P => serine (module M00020, complete in this genome):
1) 3-Phospho-D-glycerate <=> 3-Phosphonooxypyruvate. 3-Phospho-D-glycerate + NAD+ <=> 3-Phosphonooxypyruvate + NADH + H+ (R01513, EC 1.1.1.95). Catalysed by D-3-phosphoglycerate dehydrogenase / 2-oxoglutarate reductase: LXH13_14685, serA (LXH13_27915).
2) 3-Phosphonooxypyruvate <=> O-Phospho-L-serine. O-Phospho-L-serine + 2-Oxoglutarate <=> 3-Phosphonooxypyruvate + L-Glutamate (R04173, EC 2.6.1.52). Catalysed by phosphoserine aminotransferase: serC (LXH13_22920).
3) O-Phospho-L-serine => L-Serine. O-Phospho-L-serine + H2O <=> L-Serine + Orthophosphate (R00582, EC 3.1.3.3). Catalysed by phosphoserine phosphatase: serB (LXH13_09315), LXH13_20755.

Citrate cycle, first carbon oxidation, oxaloacetate => 2-oxoglutarate (module M00010, complete in this genome):
1) Oxaloacetate + Acetyl-CoA => Citrate. Citrate + CoA <=> Acetyl-CoA + H2O + Oxaloacetate (R00351, EC 2.3.3.1). Catalysed by citrate synthase: LXH13_15275, LXH13_23025, LXH13_29410, LXH13_29415.
2) Citrate => Isocitrate. Citrate <=> cis-Aconitate + H2O (R01325, EC 4.2.1.3). Catalysed by aconitate hydratase: acnA (LXH13_30060). Then: Isocitrate <=> cis-Aconitate + H2O (R01900, EC 4.2.1.3). Catalysed by aconitate hydratase: acnA. Alternatively: Citrate <=> Isocitrate (R01324, EC 4.2.1.3). Catalysed by aconitate hydratase: acnA.
3) Isocitrate => 2-Oxoglutarate. Isocitrate + NADP+ <=> Oxalosuccinate + NADPH + H+ (R01899, EC 1.1.1.42). Catalysed by isocitrate dehydrogenase: LXH13_34175. Then: Oxalosuccinate <=> 2-Oxoglutarate + CO2 (R00268, EC 1.1.1.42). Catalysed by isocitrate dehydrogenase: LXH13_34175. Alternatively: Isocitrate + NADP+ <=> 2-Oxoglutarate + CO2 + NADPH + H+ (R00267, EC 1.1.1.42). Catalysed by isocitrate dehydrogenase: LXH13_34175.

Proline biosynthesis, glutamate => proline (module M00015, complete in this genome):
1) L-Glutamate => L-Glutamyl 5-phosphate. ATP + L-Glutamate <=> ADP + L-Glutamyl 5-phosphate (R00239, EC 2.7.2.11). Catalysed by glutamate 5-kinase: proB (LXH13_14245).
2) L-Glutamyl 5-phosphate => L-Glutamate 5-semialdehyde. L-Glutamate 5-semialdehyde + Orthophosphate + NADP+ <=> L-Glutamyl 5-phosphate + NADPH + H+ (R03313, EC 1.2.1.41). Catalysed by glutamate-5-semialdehyde dehydrogenase: LXH13_14235.
3) L-Glutamate 5-semialdehyde => (S)-1-Pyrroline-5-carboxylate. L-Glutamate 5-semialdehyde <=> (S)-1-Pyrroline-5-carboxylate + H2O (R03314). Non-enzymatic.
4) (S)-1-Pyrroline-5-carboxylate => L-Proline. L-Proline + NADP+ <=> (S)-1-Pyrroline-5-carboxylate + NADPH + H+ (R01251, EC 1.5.1.2). Catalysed by pyrroline-5-carboxylate reductase: proC (LXH13_18650).

Arginine biosynthesis, ornithine => arginine (module M00844, complete in this genome):
1) Carbamoyl phosphate + L-Ornithine => L-Citrulline. Carbamoyl phosphate + L-Ornithine <=> Orthophosphate + L-Citrulline (R01398, EC 2.1.3.3). Catalysed by ornithine carbamoyltransferase: argF (LXH13_29975).
2) L-Citrulline + L-Aspartate => N-(L-Arginino)succinate. ATP + L-Citrulline + L-Aspartate <=> AMP + Diphosphate + N-(L-Arginino)succinate (R01954, EC 6.3.4.5). Catalysed by argininosuccinate synthase: argG (LXH13_35230).
3) N-(L-Arginino)succinate => L-Arginine + Fumarate. N-(L-Arginino)succinate <=> Fumarate + L-Arginine (R01086, EC 4.3.2.1). Catalysed by argininosuccinate lyase: argH (LXH13_07805).

Cysteine biosynthesis, homocysteine + serine => cysteine (module M00338, complete in this genome):
1) L-Serine + L-Homocysteine => L-Cystathionine. L-Serine + L-Homocysteine <=> L-Cystathionine + H2O (R01290, EC 4.2.1.22). Catalysed by cystathionine beta-synthase: LXH13_24300.
2) L-Cystathionine => L-Cysteine. L-Cystathionine + H2O <=> L-Cysteine + Ammonia + 2-Oxobutanoate (R01001, EC 4.4.1.1). Catalysed by cystathionine gamma-lyase: LXH13_20770.

Methionine biosynthesis, aspartate => homoserine => methionine (module M00017, partly present):
1) L-Aspartate => 4-Phospho-L-aspartate. Reaction R00480 (LXH13_19530), as in step 1 of module M00016.
2) 4-Phospho-L-aspartate => L-Aspartate 4-semialdehyde. Reaction R02291 (LXH13_14770, LXH13_19525), as in step 2 of module M00016.
3) L-Aspartate 4-semialdehyde => L-Homoserine. Reaction R01773 (LXH13_27040), as in step 3 of module M00018. Alternatively: Reaction R01775 (LXH13_27040), as in step 3 of module M00018.
4) L-Homoserine => O-Succinyl-L-homoserine. Reaction R01777. No gene is listed for this step.
5) O-Succinyl-L-homoserine => L-Cystathionine. O-Succinyl-L-homoserine + L-Cysteine <=> L-Cystathionine + Succinate (R03260, EC 2.5.1.48). Catalysed by cystathionine gamma-synthase: LXH13_16050.
6) From the product of step 3: L-Homoserine => O-Phospho-L-homoserine. Reaction R01771 (thrB), as in step 4 of module M00018.
7) O-Phospho-L-homoserine => L-Cystathionine. Reaction R13363. No gene is listed for this step.
8) L-Cystathionine => L-Homocysteine. L-Cystathionine + H2O <=> L-Homocysteine + Ammonia + Pyruvate (R01286, EC 4.4.1.13). Catalysed by cysteine-S-conjugate beta-lyase: LXH13_36320.
9) L-Homocysteine => L-Methionine. 5-Methyltetrahydrofolate + L-Homocysteine <=> Tetrahydrofolate + L-Methionine (R00946, EC 2.1.1.13). Catalysed by 5-methyltetrahydrofolate--homocysteine methyltransferase: metH (LXH13_08285). Alternatively: 5-Methyltetrahydropteroyltri-L-glutamate + L-Homocysteine <=> Tetrahydropteroyltri-L-glutamate + L-Methionine (R04405, EC 2.1.1.14). Catalysed by 5-methyltetrahydropteroyltriglutamate--homocysteine methyltransferase: metE (LXH13_34230).

Shikimate pathway, phosphoenolpyruvate + erythrose-4P => chorismate (module M00022, partly present):
1) Phosphoenolpyruvate + D-Erythrose 4-phosphate => 2-Dehydro-3-deoxy-D-arabino-heptonate 7-phosphate. Phosphoenolpyruvate + D-Erythrose 4-phosphate + H2O <=> 2-Dehydro-3-deoxy-D-arabino-heptonate 7-phosphate + Orthophosphate (R01826, EC 2.5.1.54). Catalysed by 3-deoxy-7-phosphoheptulonate synthase: LXH13_11145, LXH13_25775.
2) 2-Dehydro-3-deoxy-D-arabino-heptonate 7-phosphate => 3-Dehydroquinate. 2-Dehydro-3-deoxy-D-arabino-heptonate 7-phosphate <=> 3-Dehydroquinate + Orthophosphate (R03083, EC 4.2.3.4). Catalysed by 3-dehydroquinate synthase: aroB (LXH13_07370).
3) 3-Dehydroquinate => 3-Dehydroshikimate. 3-Dehydroquinate <=> 3-Dehydroshikimate + H2O (R03084, EC 4.2.1.10). Catalysed by 3-dehydroquinate dehydratase II: aroQ (LXH13_10190).
4) 3-Dehydroshikimate => Shikimate. Reaction R02413. No gene is listed for this step.
5) Shikimate => Shikimate 3-phosphate. ATP + Shikimate <=> ADP + Shikimate 3-phosphate (R02412, EC 2.7.1.71). Catalysed by shikimate kinase: LXH13_07375.
6) Shikimate 3-phosphate => 5-O-(1-Carboxyvinyl)-3-phosphoshikimate. Phosphoenolpyruvate + Shikimate 3-phosphate <=> Orthophosphate + 5-O-(1-Carboxyvinyl)-3-phosphoshikimate (R03460, EC 2.5.1.19). Catalysed by 3-phosphoshikimate 1-carboxyvinyltransferase: aroA (LXH13_15350), aroA (LXH13_26525).
7) 5-O-(1-Carboxyvinyl)-3-phosphoshikimate => Chorismate. 5-O-(1-Carboxyvinyl)-3-phosphoshikimate <=> Chorismate + Orthophosphate (R01714, EC 4.2.3.5). Catalysed by chorismate synthase: aroC (LXH13_07380).

Tryptophan biosynthesis, chorismate => tryptophan (module M00023, partly present):
1) Chorismate => Anthranilate. Chorismate + Ammonia <=> Anthranilate + Pyruvate + H2O (R00985, EC 4.1.3.27). Catalysed by anthranilate synthase component I: LXH13_10760. Alternatively: Chorismate + L-Glutamine <=> Anthranilate + Pyruvate + L-Glutamate (R00986, EC 4.1.3.27). Catalysed by anthranilate synthase component I: LXH13_10760.
2) Anthranilate => N-(5-Phospho-D-ribosyl)anthranilate. N-(5-Phospho-D-ribosyl)anthranilate + Diphosphate <=> Anthranilate + 5-Phospho-alpha-D-ribose 1-diphosphate (R01073, EC 2.4.2.18). Catalysed by anthranilate phosphoribosyltransferase: trpD (LXH13_11270).
3) N-(5-Phospho-D-ribosyl)anthranilate <=> 1-(2-Carboxyphenylamino)-1-deoxy-D-ribulose 5-phosphate (R03509, EC 5.3.1.24). Catalysed by phosphoribosyl isomerase A: priA.
4) 1-(2-Carboxyphenylamino)-1-deoxy-D-ribulose 5-phosphate => Indoleglycerol phosphate. 1-(2-Carboxyphenylamino)-1-deoxy-D-ribulose 5-phosphate <=> Indoleglycerol phosphate + CO2 + H2O (R03508, EC 4.1.1.48). Catalysed by indole-3-glycerol phosphate synthase: trpC (LXH13_10740).
5) Indoleglycerol phosphate => L-Tryptophan. L-Serine + Indoleglycerol phosphate <=> L-Tryptophan + D-Glyceraldehyde 3-phosphate + H2O (R02722, EC 4.2.1.20). Catalysed by tryptophan synthase alpha chain: trpA (LXH13_10725); tryptophan synthase beta chain: trpB (LXH13_10730).

Lysine biosynthesis, mediated by LysW, 2-aminoadipate => lysine (module M00031, partly present):
1) L-2-Aminoadipate => LysW-gamma-L-alpha-aminoadipate. L-2-Aminoadipate + alpha-Aminoadipate carrier protein LysW + ATP <=> LysW-gamma-L-alpha-aminoadipate + ADP + Orthophosphate (R09775, EC 6.3.2.43). Catalysed by [lysine-biosynthesis-protein LysW]---L-2-aminoadipate ligase: LXH13_29730.
2) LysW-gamma-L-alpha-aminoadipate => LysW-gamma-L-alpha-aminoadipyl 6-phosphate. LysW-gamma-L-alpha-aminoadipate + ATP <=> LysW-gamma-L-alpha-aminoadipyl 6-phosphate + ADP (R09776, EC 2.7.2.17). Catalysed by [amino group carrier protein]-L-2-aminoadipate/L-glutamate 6-kinase: LXH13_29740.
3) LysW-gamma-L-alpha-aminoadipyl 6-phosphate => LysW-gamma-L-alpha-aminoadipate 6-semialdehyde. LysW-gamma-L-alpha-aminoadipyl 6-phosphate + NADPH + H+ <=> LysW-gamma-L-alpha-aminoadipate 6-semialdehyde + NADP+ + Orthophosphate (R09777, EC 1.2.1.103). Catalysed by [amino group carrier protein]-6-phospho-L-2-aminoadipate/5-phospho-L-glutamate reductase: argC (LXH13_29735).
4) LysW-gamma-L-alpha-aminoadipate 6-semialdehyde => LysW-gamma-L-lysine. Reaction R09778. No gene is listed for this step.
5) LysW-gamma-L-lysine => L-Lysine. LysW-gamma-L-lysine + H2O <=> L-Lysine + alpha-Aminoadipate carrier protein LysW (R09779, EC 3.5.1.130). Catalysed by [amino group carrier protein]-lysine/ornithine hydrolase: LXH13_29745.

Phenylalanine biosynthesis, chorismate => phenylpyruvate => phenylalanine (module M00024, partly present):
1) Chorismate <=> Prephenate (R01715, EC 5.4.99.5). Catalysed by chorismate mutase: LXH13_10575; chorismate mutase: LXH13_16990, LXH13_28770, LXH13_38760; chorismate mutase: aroH (LXH13_09035).
2) Prephenate => Phenylpyruvate. Prephenate <=> Phenylpyruvate + H2O + CO2 (R01373, EC 4.2.1.51). Catalysed by prephenate dehydratase: LXH13_00625, pheA (LXH13_20915).
3) Phenylpyruvate => L-Phenylalanine. L-Phenylalanine + 2-Oxoglutarate <=> Phenylpyruvate + L-Glutamate (R00694, EC 2.6.1.1, 2.6.1.9). Catalysed by aspartate aminotransferase: LXH13_17495; histidinol-phosphate aminotransferase: cobC, LXH13_10815, hisC.

Tyrosine biosynthesis, chorismate => HPP => tyrosine (module M00025, partly present):
1) Chorismate => Prephenate. Reaction R01715 (LXH13_10575, LXH13_16990, LXH13_28770, LXH13_38760, aroH), as in step 1 of module M00024.
2) Prephenate => 3-(4-Hydroxyphenyl)pyruvate. Prephenate + NAD+ <=> 3-(4-Hydroxyphenyl)pyruvate + CO2 + NADH + H+ (R01728, EC 1.3.1.12). Catalysed by prephenate dehydrogenase: LXH13_09030.
3) 3-(4-Hydroxyphenyl)pyruvate => L-Tyrosine. L-Tyrosine + 2-Oxoglutarate <=> 3-(4-Hydroxyphenyl)pyruvate + L-Glutamate (R00734, EC 2.6.1.1, 2.6.1.9). Catalysed by aspartate aminotransferase: LXH13_17495; histidinol-phosphate aminotransferase: cobC, LXH13_10815, hisC.

Ornithine biosynthesis, mediated by LysW, glutamate => ornithine (module M00763, partly present):
1) L-Glutamate => LysW-L-glutamate. Reaction R10929. No gene is listed for this step.
2) LysW-L-glutamate => LysW-L-glutamyl 5-phosphate. LysW-L-glutamate + ATP <=> LysW-L-glutamyl 5-phosphate + ADP (R10930, EC 2.7.2.19). Catalysed by [amino group carrier protein]-L-2-aminoadipate/L-glutamate 6-kinase: LXH13_29740.
3) LysW-L-glutamyl 5-phosphate => LysW-L-glutamate 5-semialdehyde. LysW-L-glutamyl 5-phosphate + NADPH + H+ <=> LysW-L-glutamate 5-semialdehyde + NADP+ + Orthophosphate (R10931, EC 1.2.1.106). Catalysed by [amino group carrier protein]-6-phospho-L-2-aminoadipate/5-phospho-L-glutamate reductase: argC.
4) LysW-L-glutamate 5-semialdehyde => LysW-L-ornithine. Reaction R10932. No gene is listed for this step.
5) LysW-L-ornithine => L-Ornithine. LysW-L-ornithine + H2O <=> L-Ornithine + alpha-Aminoadipate carrier protein LysW (R10933, EC 3.5.1.132). Catalysed by [amino group carrier protein]-lysine/ornithine hydrolase: LXH13_29745.

Isoleucine biosynthesis, pyruvate => 2-oxobutanoate (module M00535, partly present):
1) Pyruvate => (R)-2-Methylmalate. Reaction R07399. No gene is listed for this step.
2) (R)-2-Methylmalate => 2-Methylmaleate. (R)-2-Methylmalate <=> 2-Methylmaleate + H2O (R03896, EC 4.2.1.35). Catalysed by 3-isopropylmalate/(R)-2-methylmalate dehydratase large subunit: leuC (LXH13_28180); 3-isopropylmalate/(R)-2-methylmalate dehydratase small subunit: leuD (LXH13_28185).
3) 2-Methylmaleate => D-erythro-3-Methylmalate. 2-Methylmaleate + H2O <=> D-erythro-3-Methylmalate (R03898, EC 4.2.1.35). Catalysed by 3-isopropylmalate/(R)-2-methylmalate dehydratase large subunit: leuC; 3-isopropylmalate/(R)-2-methylmalate dehydratase small subunit: leuD.
4) D-erythro-3-Methylmalate => 2-Oxobutanoate. 2-Oxobutanoate + CO2 + NADH + H+ <=> D-erythro-3-Methylmalate + NAD+ (R00994, EC 1.1.1.85). Catalysed by 3-isopropylmalate dehydrogenase: LXH13_27960.

Formaldehyde assimilation, ribulose monophosphate pathway (module M00345, partly present):
1) D-Ribulose 5-phosphate + Formaldehyde <=> D-arabino-Hex-3-ulose 6-phosphate. Reaction R05338. No gene is listed for this step.
2) D-arabino-Hex-3-ulose 6-phosphate <=> D-Fructose 6-phosphate. Reaction R05339. No gene is listed for this step.
3) D-Fructose 6-phosphate <=> D-Fructose 1,6-bisphosphate. ATP + D-Fructose 6-phosphate <=> ADP + D-Fructose 1,6-bisphosphate (R00756, EC 2.7.1.11). Catalysed by ATP-dependent phosphofructokinase / diphosphate-dependent phosphofructokinase: LXH13_05520, LXH13_11155, LXH13_27385, LXH13_36765.
4) D-Fructose 1,6-bisphosphate <=> D-Glyceraldehyde 3-phosphate. D-Fructose 1,6-bisphosphate <=> Glycerone phosphate + D-Glyceraldehyde 3-phosphate (R01068, EC 4.1.2.13). Catalysed by fructose-bisphosphate aldolase, class II: LXH13_03745, fbaA (LXH13_19720).

Further reactions:
L-Threonine => 2-Oxobutanoate. L-Threonine <=> 2-Oxobutanoate + Ammonia (R00996, EC 4.3.1.19). Catalysed by threonine dehydratase: LXH13_02410, ilvA (LXH13_16030), LXH13_37160.
L-Methionine => S-Adenosyl-L-methionine. Orthophosphate + Diphosphate + S-Adenosyl-L-methionine <=> ATP + L-Methionine + H2O (R00177, EC 2.5.1.6). Catalysed by S-adenosylmethionine synthetase: metK (LXH13_07280).
L-Arogenate => L-Phenylalanine. L-Arogenate <=> L-Phenylalanine + H2O + CO2 (R00691, EC 4.2.1.51). Catalysed by prephenate dehydratase: LXH13_00625, pheA.
O-Acetyl-L-serine + Hydrogen sulfide => L-Cysteine. O-Acetyl-L-serine + Hydrogen sulfide <=> L-Cysteine + Acetate (R00897, EC 2.5.1.47). Catalysed by cysteine synthase: LXH13_03660.
D-Ribose 5-phosphate => 5-Phospho-alpha-D-ribose 1-diphosphate. ATP + D-Ribose 5-phosphate <=> AMP + 5-Phospho-alpha-D-ribose 1-diphosphate (R01049, EC 2.7.6.1). Catalysed by ribose-phosphate pyrophosphokinase: LXH13_24075, LXH13_35775.
L-Aspartate 4-semialdehyde => L-2,4-Diaminobutanoate. L-Glutamate + L-Aspartate 4-semialdehyde <=> 2-Oxoglutarate + L-2,4-Diaminobutanoate (R06977, EC 2.6.1.76). Catalysed by diaminobutyrate-2-oxoglutarate transaminase: ectB (LXH13_09625), LXH13_29220.
Pyruvate => Oxaloacetate. ATP + Pyruvate + HCO3- <=> ADP + Orthophosphate + Oxaloacetate (R00344, EC 6.4.1.1). Catalysed by pyruvate carboxylase: LXH13_05300.
3-Methyl-2-oxobutanoic acid => alpha-Isopropylmalate. alpha-Isopropylmalate + CoA <=> Acetyl-CoA + 3-Methyl-2-oxobutanoic acid + H2O (R01213, EC 2.3.3.13). Catalysed by 2-isopropylmalate synthase: leuA (LXH13_13665), LXH13_27610, cimA (LXH13_28010).
alpha-Isopropylmalate => (2R,3S)-3-Isopropylmalate. (2R,3S)-3-Isopropylmalate <=> alpha-Isopropylmalate (R10170, EC 4.2.1.33). Catalysed by 3-isopropylmalate/(R)-2-methylmalate dehydratase large subunit: leuC; 3-isopropylmalate/(R)-2-methylmalate dehydratase small subunit: leuD.
(2R,3S)-3-Isopropylmalate => 4-Methyl-2-oxopentanoate. (2R,3S)-3-Isopropylmalate + NAD+ <=> 4-Methyl-2-oxopentanoate + CO2 + NADH + H+ (R10052, EC 1.1.1.85). Catalysed by 3-isopropylmalate dehydrogenase: LXH13_27960.
L-Aspartate <=> Oxaloacetate. L-Aspartate + 2-Oxoglutarate <=> Oxaloacetate + L-Glutamate (R00355, EC 2.6.1.1). Catalysed by aspartate aminotransferase: LXH13_17495.
L-Aspartate => L-Asparagine. ATP + L-Aspartate + L-Glutamine + H2O <=> AMP + Diphosphate + L-Asparagine + L-Glutamate (R00578, EC 6.3.5.4). Catalysed by asparagine synthase (glutamine-hydrolysing): asnB (LXH13_21015).
L-Glutamate => L-Glutamine. ATP + L-Glutamate + Ammonia <=> ADP + Orthophosphate + L-Glutamine (R00253, EC 6.3.1.2). Catalysed by glutamine synthetase: LXH13_08045, glnA (LXH13_11545), LXH13_11620, LXH13_11740, LXH13_33755.
L-Glutamine => L-Glutamate. 2 L-Glutamate + NADP+ <=> L-Glutamine + 2-Oxoglutarate + NADPH + H+ (R00114, EC 1.4.1.13). Catalysed by glutamate synthase (NADPH) large chain: gltB (LXH13_10675); glutamate synthase (NADPH) small chain: LXH13_10285, LXH13_10670.
L-Threonine <=> Glycine. L-Threonine <=> Glycine + Acetaldehyde (R00751, EC 4.1.2.48). Catalysed by threonine aldolase: LXH13_04300.
Glycine <=> L-Serine. 5,10-Methylenetetrahydrofolate + Glycine + H2O <=> Tetrahydrofolate + L-Serine (R00945, EC 2.1.2.1). Catalysed by glycine hydroxymethyltransferase: LXH13_05215, LXH13_16695, LXH13_27095, LXH13_27660.
L-Serine => Pyruvate. L-Serine <=> Pyruvate + Ammonia (R00220, EC 4.3.1.17, 4.3.1.19). Catalysed by L-serine dehydratase: LXH13_27655; threonine dehydratase: LXH13_02410, ilvA, LXH13_37160.
2-Oxoglutarate <=> L-Glutamate. L-Alanine + 2-Oxoglutarate <=> Pyruvate + L-Glutamate (R00258, EC 2.6.1.2). Catalysed by alanine-synthesizing transaminase: LXH13_15900, LXH13_31295.
(S)-1-Pyrroline-5-carboxylate => L-Proline. L-Proline + NAD+ <=> (S)-1-Pyrroline-5-carboxylate + NADH + H+ (R01248, EC 1.5.1.2). Catalysed by pyrroline-5-carboxylate reductase: proC.
O-Phospho-L-serine => L-Cysteine. O-Phospho-L-serine + Hydrogen sulfide <=> L-Cysteine + Orthophosphate (R07274, EC 2.5.1.47). Catalysed by cysteine synthase: LXH13_03660.
L-Histidinol => L-Histidine. L-Histidinol + 2 NAD+ + H2O <=> L-Histidine + 2 NADH + 2 H+ (R01158, EC 1.1.1.23). Catalysed by histidinol dehydrogenase: hisD.
L-Leucine <=> 4-Methyl-2-oxopentanoate. L-Leucine + 2-Oxoglutarate <=> 4-Methyl-2-oxopentanoate + L-Glutamate (R01090, EC 2.6.1.42). Catalysed by branched-chain amino acid aminotransferase: LXH13_07650, LXH13_27965.

Modules complete in this genome:
Valine/isoleucine biosynthesis, pyruvate => valine / 2-oxobutanoate => isoleucine (M00019)
Serine biosynthesis, glycerate-3P => serine (M00020)
Histidine biosynthesis, PRPP => histidine (M00026)
Ornithine biosynthesis, glutamate => ornithine (M00028)
Ectoine biosynthesis, aspartate => ectoine (M00033)
Cysteine biosynthesis, homocysteine + serine => cysteine (M00338)
Citrate cycle, first carbon oxidation, oxaloacetate => 2-oxoglutarate (M00010)
Glycolysis, core module involving three-carbon compounds (M00002)
PRPP biosynthesis, ribose-5P => PRPP (M00005)
Pentose phosphate pathway, non-oxidative phase, fructose-6P => ribose-5P (M00007)
Proline biosynthesis, glutamate => proline (M00015)
Lysine biosynthesis, succinyl-DAP pathway, aspartate => lysine (M00016)
Threonine biosynthesis, aspartate => homoserine => threonine (M00018)
Isoleucine biosynthesis, threonine => 2-oxobutanoate => isoleucine (M00570)
Leucine biosynthesis, 2-oxoisovalerate => 2-oxoisocaproate (M00432)
Arginine biosynthesis, ornithine => arginine (M00844)
